One subsystem of AGORA 1.03 Cellulosilyticum lentocellum DSM 5427, a genome-scale metabolic model of Cellulosilyticum lentocellum DSM 5427: 23 reactions and 21 genes.

1. Carbamoyl-Phosphate Synthase (Glutamine-Hydrolysing), EC 6.3.5.5
   2 ATP + L-glutamine + Water + Bicarbonate → 2 ADP + Carbamoyl phosphate + L-glutamate(1-) + 2 proton + hydrogenphosphate  (cytosol)
   Genes: g.2732.peg.2869

2. aspartate carbamoyltransferase, EC 2.1.3.2
   L-aspartate(1-) + Carbamoyl phosphate → N-Carbamoyl-L-aspartate + proton + hydrogenphosphate  (cytosol)
   Genes: g.2732.peg.3784

3. Dihydroorotase, EC 3.5.2.3
   (S)-dihydroorotate + Water ⇌ N-Carbamoyl-L-aspartate + proton  (cytosol)
   Genes: g.2732.peg.3764 or g.2732.peg.1376

4. CTP Synthase (Glutamine), EC 6.3.4.2
   ATP + L-glutamine + Water + UTP → ADP + CTP + L-glutamate(1-) + 2 proton + hydrogenphosphate  (cytosol)
   Genes: g.2732.peg.2869 or g.2732.peg.2068

5. dihydoorotic acid dehydrogenase (quinone8)
   (S)-dihydroorotate + Ubiquinone-8 → Orotate + Ubiquinol-8  (cytosol)
   Genes: g.2732.peg.3423 and g.2732.peg.3735

6. Orotidine-5-phosphate pyrophosphate phosphoribosyltransferase
   Orotate + 5-Phospho-alpha-D-ribose 1-diphosphate → Orotidine 5-phosphate + Diphosphate  (cytosol)
   Genes: g.2732.peg.3691 or (g.2732.peg.3285 or g.2732.peg.3798)

7. Orotidine-5-Phosphate Decarboxylase, EC 4.1.1.23
   proton + Orotidine 5-phosphate → carbon dioxide + UMP  (cytosol)
   Genes: g.2732.peg.3307

8. dihydroorotic acid (menaquinone-8)
   (S)-dihydroorotate + Menaquinone 8 → Menaquinol 8 + Orotate  (cytosol)
   Genes: g.2732.peg.3735 and g.2732.peg.3423

9. Uridine Kinase (ATP:Uridine), EC 2.7.1.213, 2.7.1.48
   ATP + Uridine → ADP + proton + UMP  (cytosol)
   Genes: g.2732.peg.2489 or g.2732.peg.36

10. cytidine kinase (dCTP:Cytidine)
   Cytidine + dCTP → CMP + dCDP + proton  (cytosol)
   Genes: g.2732.peg.2489

11. cytidine kinase (dUTP:Cytidine)
   Cytidine + dUTP → CMP + dUDP + proton  (cytosol)
   Genes: g.2732.peg.2489

12. cytidine kinase (dATP:Cytidine)
   Cytidine + dATP → CMP + dADP + proton  (cytosol)
   Genes: g.2732.peg.2489

13. cytidine kinase (dGTP:Cytidine)
   Cytidine + dGTP → CMP + dGDP + proton  (cytosol)
   Genes: g.2732.peg.2489

14. cytidine kinase (dTTP:Cytidine)
   Cytidine + dTTP → CMP + dTDP + proton  (cytosol)
   Genes: g.2732.peg.2489

15. uridine kinase (GTP:Uridine), EC 2.7.1.48
   GTP + Uridine → GDP + proton + UMP  (cytosol)
   Genes: g.2732.peg.2489 or g.2732.peg.36

16. Urik3, EC 2.7.1.48
   ITP(3-) + Uridine → proton + IDP(3-) + UMP  (cytosol)
   Genes: g.2732.peg.2489 or g.2732.peg.36

17. uridine kinase (UTP:Uridine)
   Uridine + UTP → proton + UDP + UMP  (cytosol)
   Genes: g.2732.peg.2489

18. uridine kinase (dCTP:Uridine)
   dCTP + Uridine → dCDP + proton + UMP  (cytosol)
   Genes: g.2732.peg.2489

19. uridine kinase (dUTP:Uridine)
   dUTP + Uridine → dUDP + proton + UMP  (cytosol)
   Genes: g.2732.peg.2489

20. uridine kinase (dATP:Uridine)
   dATP + Uridine → dADP + proton + UMP  (cytosol)
   Genes: g.2732.peg.2489

21. uridine kinase (dGTP:Uridine)
   dGTP + Uridine → dGDP + proton + UMP  (cytosol)
   Genes: g.2732.peg.2489

22. uridine kinase (dTTP:Uridine)
   dTTP + Uridine → dTDP + proton + UMP  (cytosol)
   Genes: g.2732.peg.2489

23. yUMP synthetase
   alpha-D-Ribose 5-phosphate + uracil ⇌ Water + Pseudouridine 5-phosphate  (cytosol)
   Genes: (g.2732.peg.2017 and (g.2732.peg.3066 or g.2732.peg.3142 or g.2732.peg.475)) or (g.2732.peg.3854 and g.2732.peg.154 and unknown genes and g.2732.peg.793 and g.2732.peg.186)

Genes: g.2732.peg.3784, g.2732.peg.2869, g.2732.peg.2068, g.2732.peg.3423, g.2732.peg.3735, g.2732.peg.3764, g.2732.peg.1376, g.2732.peg.3307, g.2732.peg.3691, g.2732.peg.3285, g.2732.peg.3798, g.2732.peg.2489, g.2732.peg.36, g.2732.peg.2017, g.2732.peg.3066, g.2732.peg.3142, g.2732.peg.475, g.2732.peg.3854, g.2732.peg.154, g.2732.peg.793, g.2732.peg.186

Subsystem: Pyrimidine synthesis